One subsystem of 451.12 (emmamglass/PATHGENN), a genome-scale metabolic model of Legionella micdadei: 3 reactions and 5 genes.
The model file names no subsystems; reactions are grouped by the subsystem or pathway that their identifiers have in BiGG, VMH, KEGG or MetaCyc, so a group may be only a fragment of its pathway.
Gene identifiers with a prefix, such as achr:C2U31_11105, appear to be sequence matches in KEGG and can belong to other species.

1. Acetate Kinase (Ec:2.7.2.1), EC 2.7.2.15
   ATP + Acetate <-> ADP + Acetylphosphate  (cytosol)
   Genes: achr:C2U31_11105 or tmc:LMI_1505

2. Acetyl-Coa:Phosphate Acetyltransferase, EC 2.3.1.8
   Phosphate + Acetyl-CoA <-> CoA + Acetylphosphate  (cytosol)
   Genes: tmc:LMI_1506 or tmc:LMI_2295

3. (5-L-Glutamyl)-Peptide:Taurine 5-Glutamyltransferase, EC 2.3.2.2
   Taurine + (5-L-Glutamyl)-peptide <-> 5-Glutamyl-taurine + Peptide  (cytosol)
   Genes: tmc:LMI_0302

Subsystem: Taurine and hypotaurine metabolism